# Biotin Metabolism (SMP0380276)

Organism: Escherichia coli IHE3034
Category: Metabolite Pathway / Metabolic

## Summary
Biotin (vitamin H or vitamin B7) is the essential cofactor of biotin-dependent carboxylases, such as pyruvate carboxylase and acetyl-CoA carboxylase. In E. coli and many organisms, pimelate thioester is derived from malonyl-ACP. The pathway starts with a malonyl-[acp] interacting with S-adenosylmethionine through a biotin synthesis protein BioC resulting in an S-adenosylhomocysteine and a malonyl-[acp] methyl ester. The latter compound is then involved in the synthesis of a 3-ketoglutaryl-[acp] methyl ester through a 3-oxoacyl-[acyl-carrier-protein] synthase. The compound 3-ketoglutaryl-[acp] methyl ester is reduced by a NADPH-mediated 3-oxoacyl-[acyl-carrier-protein] reductase resulting in a 3R-hydroxyglutaryl-[acp] methyl ester. It is then dehydrated through a (3R)-hydroxymyristoyl-[acp] dehydratase producing an enoylglutaryl-[acp] methyl ester. enoylglutaryl-[acp] methyl ester is then reduced through an NADPH mediated enoyl-acp-reductase [NADH] resulting in a glutaryl-[acp] methyl ester. Continuing, glutaryl-[acp] methyl ester interacts with a malonyl-[acp] through a 3-oxoacyl-[acp] synthase 2 resulting in a 3-ketopimeloyl [acp] methyl ester then is further reduced through an NADPH 3-oxoacyl [acp] reductase producing a 3-hydroxypimeloyl-[acp] methyl ester and then dehydrated by (3R)-hydroxymyristoyl-[acp] dehydratase to produce an enoylpimeloyl-[acp] methyl ester. The product is then reduced by an NADPH-dependent enoyl-[acp]reductase resulting in a pimeloyl-[acp] methyl ester. Reacting with water through a carboxylesterase, pimeloyl-[acp] methyl ester is converted into a pimeloyl-[acp] and a methanol. The pimeloyl-acp reacts with L-alanine through an 8-amino-7-oxononanoate synthase resulting in 8-amino-7-oxononanoate which in turn reacts with S-adenosylmethionine through a 7,8-diaminonanoate transaminase resulting in an S-adenosyl-4-methylthio-2-oxobutanoate and 7,8-diaminononanoate. The latter compound is then dephosphorylated through a dethiobiotin synthetase resulting in a dethiobiotin. This compound interacts with a sulfurated[sulfur carrier), a hydrogen ion, and an S-adenosylmethionine through a biotin synthase to produce biotin and releasing L-methionine and a 5-deoxyadenosine. Finally, biotin is then metabolized by a bifunctional protein resulting in pyrophosphate and biotinyl-5-AMP which in turn reacts with the same protein (bifunctional protein birA resulting in a biotin carboxyl carrying protein. This product then enters fatty acid biosynthesis.

## References
PMID 3899863, PMID 3536662, PMID 8265357, PMID 3058702, PMID 9278503, PMID 16738553, PMID 3076376, PMID 9205837, PMID 14996818, PMID 1556094, PMID 8905232, PMID 3277952, PMID 7592873, PMID 1364817